One subsystem of SRR9275076.asm1 (Gibbons-Lab/2021_microbiome_course_data), a genome-scale metabolic model of an organism or community that the file does not name: 8 reactions and 6 genes.
The model file names no subsystems; reactions are grouped by the subsystem or pathway that their identifiers have in BiGG, VMH, KEGG or MetaCyc, so a group may be only a fragment of its pathway.

reaction | equation | compartment | EC | gene rule | PMID
ALAS | Glycine + H+ + Succinyl-CoA ⇌ 5-Amino-4-oxopentanoate + CO2 + CoA | cytosol | - | - | -
CHOLD3 | Choline + NADP+ → Betaine aldehyde + H+ + NADPH | cytosol | - | k141_37_352 or k141_37_426 | -
Betaine-aldehyde dehydrogenase | Betaine aldehyde + H2O + NAD+ → Glycine betaine + 2 H+ + NADH | cytosol | 1.2.1.8 | - | -
Glycine-cleavage complex | Glycine + H+ + Lipoylprotein S2X → S Aminomethyldihydrolipoylprotein CH6NS2X + CO2 | cytosol | 1.4.4.2 | k141_4_18 | -
2-Oxobutanoate dehydrogenase, cytosolic | 2-Oxobutanoate + CoA + NAD+ → CO2 + NADH + Propanoyl-CoA | cytosol | - | k141_25_220 | -
SERDA | L-Serine → 2-aminoprop-2-enoate + H2O + H+ | cytosol | - | k141_40_5 | -
APDH | 2-aminoprop-2-enoate + H2O + H+ → Ammonium + Pyruvate | cytosol | - | - | -
L-serine ammonia-lyase | L-Serine → H+ + Ammonia + Pyruvate | cytosol | 4.3.1.15, 4.3.1.17, 4.3.1.19 | k141_30_3 | -

Genes: k141_37_352, k141_37_426, k141_4_18, k141_25_220, k141_40_5, k141_30_3

Subsystem: Glycine, serine and threonine metabolism